One subsystem of KBase model GCF_000016165.1, a genome-scale metabolic model of Desulforamulus reducens MI-1: 14 reactions and 25 genes.
The model file names no subsystems; reactions are grouped by the subsystem or pathway that their identifiers have in BiGG, VMH, KEGG or MetaCyc, so a group may be only a fragment of its pathway.

1. D-Glyceraldehyde-3-phosphate:NAD+ oxidoreductase(phosphorylating), EC 1.2.1.12, 1.2.1.59
   NAD + Phosphate + Glyceraldehyde3-phosphate <-> NADH + H+ + 1,3-Bisphospho-D-glycerate  (cytosol)
   Genes: DRED_RS15945 and DRED_RS00710

2. ATP:3-phospho-D-glycerate 1-phosphotransferase, EC 2.7.2.3
   ATP + 3-Phosphoglycerate <-> ADP + 1,3-Bisphospho-D-glycerate  (cytosol)
   Genes: DRED_RS00715 and DRED_RS15940

3. (S)-Lactate:NAD+ oxidoreductase, EC 1.1.1.27
   NAD + L-Lactate <-> NADH + Pyruvate + H+  (cytosol)
   Genes: DRED_RS14920

4. ATP:pyruvate 2-O-phosphotransferase, EC 2.7.1.40
   ATP + Pyruvate <-> ADP + Phosphoenolpyruvate + H+  (cytosol)
   Genes: DRED_RS02045 and DRED_RS12325

5. 2-phospho-D-glycerate hydro-lyase (phosphoenolpyruvate-forming), EC 4.2.1.11
   2-Phospho-D-glycerate <-> H2O + Phosphoenolpyruvate  (cytosol)
   Genes: DRED_RS15925 and DRED_RS00730

6. pyruvate:thiamin diphosphate acetaldehydetransferase (decarboxylating), EC 1.2.4.1, 2.2.1.6, 4.1.1.1
   Pyruvate + TPP + H+ -> CO2 + 2-Hydroxyethyl-ThPP  (cytosol)
   Genes: DRED_RS01525 and DRED_RS01510 and DRED_RS01515 and DRED_RS15420

7. D-glyceraldehyde-3-phosphate aldose-ketose-isomerase, EC 5.3.1.1
   Glyceraldehyde3-phosphate <-> Glycerone-phosphate  (cytosol)
   Genes: DRED_RS15935 and DRED_RS00720

8. glycogen synthase (ADPGlc), EC 2.4.1.21
   ADPglucose + glycogen(n-1) <-> ADP + Glycogen  (cytosol)
   Genes: DRED_RS07855

9. ATP:beta-D-glucose 6-phosphotransferase, EC 2.7.1.1, 2.7.1.2
   ATP + beta-D-Glucose <-> ADP + H+ + beta-D-Glucose 6-phosphate  (cytosol)
   Genes: DRED_RS09690

10. beta-D-Glucose 6-phosphate ketol-isomerase, EC 5.3.1.9
   beta-D-Glucose 6-phosphate <-> D-fructose-6-phosphate  (cytosol)
   Genes: DRED_RS15445

11. alpha-D-Glucose 6-phosphate ketol-isomerase, EC 5.1.3.15, 5.3.1.9
   D-glucose-6-phosphate <-> beta-D-Glucose 6-phosphate  (cytosol)
   Genes: DRED_RS15445

12. 2-Phospho-D-glycerate 2,3-phosphomutase, EC 5.4.2.1, 5.4.2.11, 5.4.2.12
   2-Phospho-D-glycerate <-> 3-Phosphoglycerate  (cytosol)
   Genes: DRED_RS15930 and DRED_RS00725

13. Ethanol:NAD+ oxidoreductase, EC 1.1.1.1, 1.1.1.71
   NAD + Ethanol <-> NADH + H+ + Acetaldehyde  (cytosol)
   Genes: DRED_RS08050 and DRED_RS12140 and DRED_RS08080 and DRED_RS14270 and DRED_RS12135

14. alpha-D-Glucose 1-phosphate 1,6-phosphomutase, EC 5.4.2.2, 5.4.2.5
   D-glucose-6-phosphate -> Glucose-1-phosphate  (cytosol)

Genes: DRED_RS02045, DRED_RS12325, DRED_RS15945, DRED_RS00710, DRED_RS15445, DRED_RS14920, DRED_RS15935, DRED_RS00720, DRED_RS07855, DRED_RS09690, DRED_RS00715, DRED_RS15940, DRED_RS15930, DRED_RS00725, DRED_RS08050, DRED_RS12140, DRED_RS08080, DRED_RS14270, DRED_RS12135, DRED_RS01525, DRED_RS01510, DRED_RS01515, DRED_RS15420, DRED_RS15925, DRED_RS00730

Subsystem: Glycolysis / Gluconeogenesis